Mycobacterium tuberculosis H37Rv.seed (wupeng1998/PEAR): Sulfur metabolism
Organism: Mycobacterium tuberculosis
3 reactions and 9 genes.
The model file names no subsystems; reactions are grouped by the subsystem or pathway that their identifiers have in BiGG, VMH, KEGG or MetaCyc, so a group may be only a fragment of its pathway.

reaction | equation | compartment | EC | gene rule | PMID
thiosulfate:cyanide sulfurtranserase | HCN + H2S2O3 <=> H+ + Sulfite + Thiocyanate | cytosol | 2.8.1.1 | NP_217800.1 or NP_217633.1 or NP_216807.1 or NP_215330.1 | -
adenosine 3',5'-bisphosphate,sulfite:oxidized-thioredoxin oxidoreductase (3'-phosphoadenosine-5'-phosphosulfate -forming) | 3-phosphoadenylylsulfate + trdrd => Adenosine 3-5-bisphosphate + H+ + Sulfite + trdox | cytosol | 1.8.4.8 | NP_216908.1 or NP_215986.1 or NP_215331.1 or YP_177815.1 or NP_218431.1 | -
hydrogen-sulfide:flavocytochrome c oxidoreductase | 2 Cytochrome c3+ + H2S => H+ + S + 2 Cytochrome c2+ | cytosol | 1.8.2.3 | - | -